Porphyrin and chlorophyll metabolism in Bacteroides xylanisolvens
Subsystem of . (ModelSEED/MicrobiomeNotebooks), a genome-scale metabolic model of Bacteroides xylanisolvens. It holds 10 reactions and 3 genes.
The model file names no subsystems; reactions are grouped by the subsystem or pathway that their identifiers have in BiGG, VMH, KEGG or MetaCyc, so a group may be only a fragment of its pathway.

reaction | equation | compartment | EC | gene rule | PMID
rxn02264_c0: Hydroxymethylbilane hydro-lyase(cyclizing) | Hydroxymethylbilane ⇌ H2O + UroporphyrinogenIII | cytosol | 4.2.1.75 | MCKEEP_05565 | -
rxn03535_c0: ATP:cob(I)yrinic acid-a,c-diamide Cobeta-adenosyltransferase | ATP + H+ + Cob(I)yrinate diamide → Triphosphate + Adenosyl cobyrinate diamide | cytosol | 2.5.1.17 | MCKEEP_03250 | -
rxn01084_c0: ATP:cob(I)alamin Co-beta-adenosyltransferase | ATP + Cbl ⇌ Calomide + Triphosphate | cytosol | 2.5.1.17 | MCKEEP_03250 | -
rxn05029_c0: ATP:cobinamide Cobeta-adenosyltransferase | ATP + H+ + Cobinamide → Triphosphate + Adenosyl cobinamide | cytosol | 2.5.1.17 | MCKEEP_03250 | -
rxn03536_c0: Adenosyl cobinamide kinase | ATP + Adenosyl cobinamide → Adenosyl cobinamide phosphate + ADP + H+ | cytosol | 2.7.1.156 | - | -
rxn03537_c0: Adenosyl cobinamide phosphate guanyltransferase | GTP + Adenosyl cobinamide phosphate → Adenosylcobinamide-GDP + PPi + H+ | cytosol | 2.7.7.62 | - | -
rxn03538_c0: Adenosylcobalamin 5'-phosphate synthase | alpha-Ribazole + Adenosylcobinamide-GDP → H+ + GMP + Calomide | cytosol | 2.7.8.26 | - | -
rxn14254_c0: Bilirubin beta-diglucuronide glucuronosohydrolase | 2 H2O + Bilirubin-bisglucuronoside + 3 AH2 ⇌ 2 Glucuronate + D-Urobilinogen + 3 A | cytosol | 1.-.-.-, 3.2.1.31 | MCKEEP_09845 | -
rxn02897_c0: Nicotinate-nucleotide:dimethylbenzimidazole phospho-D-ribosyltransferase | Nicotinate ribonucleotide + Dimethylbenzimidazole → H+ + Niacin + alpha-Ribazole 5'-phosphate | cytosol | 2.4.2.21 | - | -
rxn03150_c0: alpha-ribazole 5-phosphate phosphatase | alpha-Ribazole 5'-phosphate + H2O → alpha-Ribazole + Phosphate | cytosol | 3.1.3.73 | - | -